Organism: Homo sapiens
Category: Metabolic

## Description
A triglyceride (TG, triacylglycerol, TAG, or triacylglyceride) is an ester derived from glycerol and three fatty acids. Triglycerides are the main constituents of body fat in humans and other animals, as well as vegetable fat. They are also present in the blood to enable the bidirectional transference of adipose fat and blood glucose from the liver, and are a major component of human skin oils. (Wikipedia) De novo biosynthesis of triglycerides is also known as the phosphatidic acid pathway, and it is mainly associated with the liver and adipose tissue. All membrane-localized enzymes are coloured dark green in the image. First, dihydroxyacetone phosphate (or glycerone phosphate) from glycolysis is used by the cytosolic enzyme glycerol-3-phosphate dehydrogenase [NAD(+)] to synthesize sn-glycerol 3-phosphate. Second, the mitochondrial outer membrane enzyme glycerol-3-phosphate acyltransferase esterifies an acyl-group to the sn-1 position of sn-glycerol 3-phosphate to form 1-acyl-sn-glycerol 3-phosphate (lysophosphatidic acid or LPA). The next three steps are localized to the endoplasmic reticulum membrane. The enzyme 1-acyl-sn-glycerol-3-phosphate acyltransferase converts LPA into phosphatidic acid (1,2-diacyl-sn-glycerol 3-phosphate) by esterifying an acyl-group to the sn-2 position of the glycerol backbone. Next, magnesium-dependent phosphatidate phosphatase catalyzes the conversion of phosphatidic acid into diacylglycerol. Last, the enzyme diacylglycerol O-acyltransferase synthesizes triacylglycerol from diacylglycerol and a fatty acyl-CoA.

## Reactions
1. NADH + Dihydroxyacetone phosphate + Hydrogen Ion => NAD + Glycerol 3-phosphate; enzyme: Glycerol-3-phosphate dehydrogenase [NAD(+)], cytoplasmic (GPD1)
2. Docosanoyl-CoA + Glycerol 3-phosphate => Coenzyme A + LPA(22:0/0:0); enzyme: Glycerol-3-phosphate acyltransferase 1, mitochondrial (GPAM)
3. Isopentadecanoyl-CoA + LPA(22:0/0:0) => Coenzyme A + PA(22:0/i-15:0); enzyme: 1-acyl-sn-glycerol-3-phosphate acyltransferase alpha (AGPAT1)
4. PA(22:0/i-15:0) + Water => DG(22:0/i-15:0/0:0) + Phosphate; enzyme: Phosphatidate phosphatase LPIN1 (LPIN1)
5. DG(22:0/i-15:0/0:0) + Octanoyl-CoA => Coenzyme A + TG(22:0/i-15:0/8:0); enzyme: Diacylglycerol O-acyltransferase 1 (DGAT1)

## Linked pathways
Glycolysis via Dihydroxyacetone phosphate

## Proteins
Glycerol-3-phosphate acyltransferase 1, mitochondrial (GPAM, Q9HCL2); Glycerol-3-phosphate dehydrogenase [NAD(+)], cytoplasmic (GPD1, P21695); 1-acyl-sn-glycerol-3-phosphate acyltransferase alpha (AGPAT1, Q99943); Diacylglycerol O-acyltransferase 1 (DGAT1, O75907); Phosphatidate phosphatase LPIN1 (LPIN1, Q14693)

## Metabolites
Coenzyme A; DG(22:0/i-15:0/0:0); Dihydroxyacetone phosphate; Docosanoyl-CoA; Glycerol 3-phosphate; Hydrogen Ion; Isopentadecanoyl-CoA; LPA(22:0/0:0); NAD; NADH; Octanoyl-CoA; PA(22:0/i-15:0); Phosphate; TG(22:0/i-15:0/8:0); Water

## References
PMID 18238778, PMID 21873652, PMID 16214399, PMID 8944226, PMID 24549054, PMID 7772607, PMID 14702039, PMID 17974005

Pathway: De Novo Triacylglycerol Biosynthesis TG(22:0/i-15:0/8:0) (SMP0036577, PW037479)